Pseudomonas_aeruginosa_RMI_SEED_model (liaochen1988/Source_code_for_Pseudomonas_Metabolomics_Paper): Synthesis and degradation of ketone bodies
Organism: Pseudomonas aeruginosa
3 reactions and 4 genes.
The model file names no subsystems; reactions are grouped by the subsystem or pathway that their identifiers have in BiGG, VMH, KEGG or MetaCyc, so a group may be only a fragment of its pathway.

reaction | equation | compartment | EC | gene rule | PMID
3 Hydroxybutanoate NAD oxidoreductase | NAD + (R)-3-Hydroxybutanoate <=> NADH + H+ + Acetoacetate | cytosol_0 | 1.1.1.30 | fig|287.6626.peg.4044 | -
succinyl CoA acetoacetate CoA transferase | Succinyl-CoA + Acetoacetate <=> Succinate + Acetoacetyl-CoA | cytosol_0 | 2.8.3.5 | fig|287.6626.peg.4047 or fig|287.6626.peg.4048 | -
S 3 hydroxy 3 methylglutaryl CoA acetoacetate lyase acetyl CoA forming | HMG-CoA <=> Acetyl-CoA + Acetoacetate | cytosol_0 | 4.1.3.4 | fig|287.6626.peg.4036 | -

Genes: fig|287.6626.peg.4047, fig|287.6626.peg.4048, fig|287.6626.peg.4044, fig|287.6626.peg.4036